m_model (jdtibochab/coralme-models): Transport, Inner Membrane
Organism: an organism or community that the file does not name
19 reactions and 28 genes.

1. 1,4-alpha-D-glucan transport via ABC system (periplasm) (14GLUCANabcpp)
   1,4-alpha-D-glucan [periplasm] + H2O [cytosol] + ATP [cytosol] => 1,4-alpha-D-glucan [cytosol] + H+ [cytosol] + ADP [cytosol] + Phosphate [cytosol]
   Genes: B488_RS05590

2. D-alanyl-D-alanine (DalaDala) transport via ABC system (periplasm) (ALAALAabcpp)
   H2O [cytosol] + ATP [cytosol] + D-Alanyl-D-alanine [periplasm] => H+ [cytosol] + ADP [cytosol] + Phosphate [cytosol] + D-Alanyl-D-alanine [cytosol]
   Genes: B488_RS01630 and B488_RS01620 and B488_RS01625 and B488_RS01615 or B488_RS01625 and B488_RS05120 or B488_RS02955 or B488_RS04240

3. L-alanine transport via ABC system (periplasm) (ALAabcpp)
   H2O [cytosol] + ATP [cytosol] + L-Alanine [periplasm] => L-Alanine [cytosol] + H+ [cytosol] + ADP [cytosol] + Phosphate [cytosol]
   Genes: B488_RS04980 and B488_RS04990 and B488_RS04985 and B488_RS00470 or B488_RS00480 or B488_RS02605 and B488_RS04995

4. L-ascorbate transport via PEP:Pyr PTS (periplasm) (ASCBptspp)
   Phosphoenolpyruvate [cytosol] + L-Ascorbate [periplasm] => Pyruvate [cytosol] + L-ascorbate-6-phosphate [cytosol]
   Genes: B488_RS06655 and B488_RS01390 and B488_RS02935

5. L-Cysteinylglycine (Cys-Gly) transport via ABC system (periplasm) (CGLYabcpp)
   H2O [cytosol] + ATP [cytosol] + Cys Gly [periplasm] => H+ [cytosol] + ADP [cytosol] + Phosphate [cytosol] + Cys Gly [cytosol]
   Genes: B488_RS01620 and B488_RS01630 and B488_RS01615 and B488_RS05120 or B488_RS01625 and B488_RS05120

6. D-carnitine transport via ABC system (periplasm) (CRNDabcpp)
   H2O [cytosol] + ATP [cytosol] + D-Carnitine [periplasm] => H+ [cytosol] + ADP [cytosol] + Phosphate [cytosol] + D-Carnitine [cytosol]
   Genes: B488_02250

7. Crotonobetaine transport via ABC system (periplasm) (CTBTabcpp)
   H2O [cytosol] + ATP [cytosol] + Crotonobetaine [periplasm] => H+ [cytosol] + ADP [cytosol] + Phosphate [cytosol] + Crotonobetaine [cytosol]
   Genes: B488_RS05245 or B488_RS05590 and B488_RS05250

8. L-glutamine transport via ABC system (periplasm) (GLNabcpp), EC 3.6.3.21
   H2O [cytosol] + ATP [cytosol] + L-Glutamine [periplasm] => H+ [cytosol] + ADP [cytosol] + Phosphate [cytosol] + L-Glutamine [cytosol]
   Genes: B488_RS01925

9. Reduced glutathione via ABC system (periplasm) (GTHRDabcpp)
   H2O [cytosol] + ATP [cytosol] + Reduced glutathione [periplasm] => H+ [cytosol] + ADP [cytosol] + Phosphate [cytosol] + Reduced glutathione [cytosol]
   Genes: B488_RS01625 and B488_RS01620 and B488_RS01630 and B488_RS01615 or B488_RS05120 or B488_RS04240

10. Indole transport via proton symport, irreversible (periplasm) (INDOLEt2pp)
   H+ [cytosol] + Indole [cytosol] => H+ [periplasm] + Indole [periplasm]
   Genes: B488_RS04790

11. D-Malate transport via proton symport (2 H) (periplasm) (MALDt2_2pp)
   D-Malate [periplasm] + 2 H+ [periplasm] => D-Malate [cytosol] + 2 H+ [cytosol]
   Genes: B488_RS01805

12. Maltohexaose transport via ABC system (periplasm) (MALTHXabcpp)
   H2O [cytosol] + ATP [cytosol] + Maltohexaose [periplasm] => Maltohexaose [cytosol] + H+ [cytosol] + ADP [cytosol] + Phosphate [cytosol]
   Genes: B488_RS05245 and B488_RS05250 and B488_RS05255

13. Maltopentaose transport via ABC system (periplasm) (MALTPTabcpp)
   H2O [cytosol] + ATP [cytosol] + Maltopentaose [periplasm] => H+ [cytosol] + ADP [cytosol] + Maltopentaose [cytosol] + Phosphate [cytosol]
   Genes: B488_RS05245 and B488_RS05250 and B488_RS05255

14. Maltotriose transport via ABC system (periplasm) (MALTTRabcpp), EC 3.6.3
   H2O [cytosol] + ATP [cytosol] + Maltotriose [periplasm] => H+ [cytosol] + ADP [cytosol] + Phosphate [cytosol] + Maltotriose [cytosol]
   Genes: B488_RS05245 and B488_RS05250 and B488_RS05255

15. Maltotetraose transport via ABC system (periplasm) (MALTTTRabcpp), EC 3.6.3
   H2O [cytosol] + ATP [cytosol] + Maltotetraose [periplasm] => Maltotetraose [cytosol] + H+ [cytosol] + ADP [cytosol] + Phosphate [cytosol]
   Genes: B488_RS05245 and B488_RS05250 and B488_RS05255

16. Maltose transport via ABC system (periplasm) (MALTabcpp), EC 3.6.3.19
   H2O [cytosol] + ATP [cytosol] + Maltose [periplasm] => H+ [cytosol] + ADP [cytosol] + Maltose [cytosol] + Phosphate [cytosol]
   Genes: B488_RS05245 and B488_RS05250 and B488_RS05255

17. D-methionine transport via ABC system (periplasm) (METDabcpp)
   H2O [cytosol] + ATP [cytosol] + D-Methionine [periplasm] => H+ [cytosol] + ADP [cytosol] + Phosphate [cytosol] + D-Methionine [cytosol]
   Genes: B488_RS00525

18. Orotate transport via proton symport (2 H) (periplasm) (OROTt2_2pp)
   2 H+ [periplasm] + Orotate [periplasm] => Orotate [cytosol] + 2 H+ [cytosol]
   Genes: B488_RS01830

19. L-Prolinylglycine (Pro-Gly) transport via ABC system (periplasm) (PROGLYabcpp)
   H2O [cytosol] + ATP [cytosol] + L-Prolinylglycine [periplasm] => L-Prolinylglycine [cytosol] + H+ [cytosol] + ADP [cytosol] + Phosphate [cytosol]
   Genes: B488_RS05775

Genes: B488_RS05590, B488_RS01630, B488_RS01620, B488_RS01625, B488_RS01615, B488_RS05120, B488_RS02955, B488_RS04240, B488_RS04980, B488_RS04990, B488_RS04985, B488_RS00470, B488_RS00480, B488_RS02605, B488_RS04995, B488_RS06655, B488_RS01390, B488_RS02935, B488_02250, B488_RS05245, B488_RS05250, B488_RS01925, B488_RS04790, B488_RS01805, B488_RS05255, B488_RS00525, B488_RS01830, B488_RS05775